One subsystem of 1380767.3 (emmamglass/Bacterial_Pathogens_GENRE_Database), a genome-scale metabolic model of Campylobacter jejuni subsp. jejuni 00-2426: 7 reactions and 7 genes.
The model file names no subsystems; reactions are grouped by the subsystem or pathway that their identifiers have in BiGG, VMH, KEGG or MetaCyc, so a group may be only a fragment of its pathway.
The model names genes by KEGG entries, such as cje:Cj0099. These are probably homologs, not this organism's own genes.

1. Biotin:CoA ligase (AMP-forming), EC 6.2.1.11, 6.3.4.10, 6.3.4.11
   BIOT + ATP → Biotinyl-5-AMP + PPi  (cytosol)
   Genes: cje:Cj0099

2. Biotinyl-5'-AMP:apo-[carboxylase] ligase (AMP-forming), EC 6.3.4.10, 6.3.4.11, 6.3.4.15
   Apo-[carboxylase] + Biotinyl-5-AMP ⇌ Holo-[carboxylase] + AMP + 2 H+  (cytosol)
   Genes: cje:Cj0099

3. S-Adenosyl-L-Methionine:Malonyl-Coa O-Methyltransferase, EC 2.1.1.197
   S-Adenosyl-L-methionine + Malonyl-CoA ⇌ Malonyl-CoA methyl ester + S-Adenosyl-homocysteine  (cytosol)
   Genes: kpul:GXN76_01950 or cje:Cj0304c

4. 6-Carboxyhexanoyl-Coa:L-Alanine C-Carboxyhexanoyltransferase (Decarboxylating), EC 2.3.1.47
   Pimeloyl-CoA + L-Alanine + H+ ⇌ 8-Amino-7-oxononanoate + CoA + CO2  (cytosol)
   Genes: cje:Cj0306c

5. 7,8-diaminonanoate transaminase, EC 2.6.1.62
   8-Amino-7-oxononanoate + S-Adenosyl-L-methionine ⇌ 7-8-Diaminononanoate + S-Adenosyl-4-methylthio-2-oxobutanoate  (cytosol)
   Genes: cje:Cj0307

6. 7,8-Diaminononanoate:carbon-dioxide cyclo-ligase, EC 6.3.3.3
   ATP + CO2 + 7-8-Diaminononanoate → Dethiobiotin + ADP + Phosphate + 3 H+  (cytosol)
   Genes: cje:Cj0308c

7. Pimelyl-[Acyl-Carrier Protein] Methyl Ester Hydrolase, EC 3.1.1.85
   O-[S-(6-methoxycarbonylhexanoyl)pantetheine-4'-phosphoryl]-L-serine(1-) residue + H2O ⇌ 7-Hydroxy-7-oxoheptanoyl-[acyl-carrier protein] + Methanol  (cytosol)
   Genes: cje:Cj0305c

Genes: cje:Cj0099, cje:Cj0307, kpul:GXN76_01950, cje:Cj0304c, cje:Cj0308c, cje:Cj0306c, cje:Cj0305c

Subsystem: Biotin metabolism